AGORA2 Cutibacterium acnes HL067PA1: Heme synthesis
Organism: Cutibacterium acnes HL067PA1
10 reactions and 11 genes.

1. glutamate-1-semialdehyde aminotransferase, EC 5.4.3.8
   L-Glutamate 1-semialdehyde ⇌ 5-Amino-4-oxopentanoate  (cytosol)
   Genes: HMPREF9608_RS04870

2. Porphobilinogen Synthase, EC 4.2.1.24
   2 5-Amino-4-oxopentanoate → 2 Water + proton + Porphobilinogen  (cytosol)
   Genes: HMPREF9608_RS04875

3. Hydroxymethylbilane Synthase, EC 2.5.1.61, 4.3.1.8
   Water + 4 Porphobilinogen → Hydroxymethylbilane + 4 Ammonium  (cytosol)
   Genes: HMPREF9608_RS04885

4. Uroporphyrinogen-Iii Synthase, EC 4.2.1.75
   Hydroxymethylbilane → Water + Uroporphyrinogen III  (cytosol)
   Genes: HMPREF9608_RS04880 or HMPREF9608_RS04960

5. Uroporphyrinogen Decarboxylase (Uroporphyrinogen Iii), EC 4.1.1.37
   4 proton + Uroporphyrinogen III → 4 Carbon dioxide + Coproporphyrinogen III  (cytosol)
   Genes: HMPREF9608_RS04895

6. Coproporphyrinogen Oxidase (O2 Required), EC 1.3.3.3
   Coproporphyrinogen III + 2 proton + O2 → 2 Carbon dioxide + 2 Water + Protoporphyrinogen IX  (cytosol)
   Genes: HMPREF9608_RS08580

7. protoporphyrin hydrolase, EC 1.3.3.4
   3 O2 + 2 Protoporphyrinogen IX → 6 Water + 2 Protoporphyrin  (cytosol)
   Genes: HMPREF9608_RS10590 or HMPREF9608_RS04890

8. Ferrochelatase, Cytosol
   Fe2+ + Protoporphyrin → 2 proton + Protoheme  (cytosol)
   Genes: HMPREF9608_RS04905

9. Heme O synthase, EC 2.5.1.-
   Farnesyl diphosphate + Water + Protoheme → Heme O + Diphosphate  (cytosol)
   Genes: HMPREF9608_RS02765

10. uroporphyrinogen decarboxylase (uroporphyrinogen I), EC 4.1.1.37
   UroporphyrinogenI + 4 proton → 4 Carbon dioxide + Coproporphyrinogen I  (cytosol)
   Genes: HMPREF9608_RS04895